# One carbon pool by folate - Natrarchaeobaculum sulfurireducens AArc1
KEGG pathway nan00670
Organism: Natrarchaeobaculum sulfurireducens AArc1 (Prokaryotes > Archaea > Methanobacteriota > Natrarchaeobaculum)
Genes are placed on KEGG's reference pathway by orthology. The organism may not use every step.
Class: Metabolism > Metabolism of cofactors and vitamins

[C1-unit interconversion, prokaryotes (module M00140, complete in this genome)]
Step 1: Tetrahydrofolate <=> 5,10-Methylenetetrahydrofolate. 5,10-Methylenetetrahydrofolate + Glycine + H2O <=> Tetrahydrofolate + L-Serine (R00945, EC 2.1.2.1). Catalysed by glycine hydroxymethyltransferase: AArc1_1968.
Step 2: 5,10-Methylenetetrahydrofolate <=> 5,10-Methenyltetrahydrofolate. 5,10-Methylenetetrahydrofolate + NADP+ <=> 5,10-Methenyltetrahydrofolate + NADPH (R01220, EC 1.5.1.5). Catalysed by methylenetetrahydrofolate dehydrogenase (NADP+) / methenyltetrahydrofolate cyclohydrolase: AArc1_0492, AArc1_1967.
Step 3: 5,10-Methenyltetrahydrofolate <=> 10-Formyltetrahydrofolate. 5,10-Methenyltetrahydrofolate + H2O <=> 10-Formyltetrahydrofolate + H+ (R01655, EC 3.5.4.9). Catalysed by methylenetetrahydrofolate dehydrogenase (NADP+) / methenyltetrahydrofolate cyclohydrolase: AArc1_0492, AArc1_1967.
Step 4: 10-Formyltetrahydrofolate <=> Tetrahydrofolate. Tetrahydrofolate + Formate + ATP <=> ADP + Orthophosphate + 10-Formyltetrahydrofolate (R00943, EC 6.3.4.3). Catalysed by formate--tetrahydrofolate ligase: AArc1_0505, AArc1_2785.

[Methionine degradation (module M00035, partly present)]
Step 1: L-Methionine => S-Adenosyl-L-methionine. Orthophosphate + Diphosphate + S-Adenosyl-L-methionine <=> ATP + L-Methionine + H2O (R00177, EC 2.5.1.6). Catalysed by S-adenosylmethionine synthetase: AArc1_1945.
Step 2: S-Adenosyl-L-methionine => S-Adenosyl-L-homocysteine. S-Adenosyl-L-methionine + DNA cytosine <=> S-Adenosyl-L-homocysteine + 5-Methylcytosine in DNA (R04858, EC 2.1.1.37). Catalysed by DNA (cytosine-5)-methyltransferase 1: AArc1_2696, AArc1_3330.
Step 3: S-Adenosyl-L-homocysteine => L-Homocysteine. S-Adenosyl-L-homocysteine + H2O <=> Adenosine + L-Homocysteine (R00192, EC 3.13.2.1). Catalysed by adenosylhomocysteinase: AArc1_3442.
Step 4: L-Serine + L-Homocysteine => L-Cystathionine. Reaction R01290. No gene is listed for this step.

[Further reactions]
* L-Cystathionine => L-Cysteine. L-Cystathionine + H2O <=> L-Cysteine + Ammonia + 2-Oxobutanoate (R01001, EC 4.4.1.1). Catalysed by cystathionine gamma-lyase: AArc1_1018.
* Tetrahydrofolate <=> 5,10-Methylenetetrahydrofolate. [Protein]-S8-aminomethyldihydrolipoyllysine + Tetrahydrofolate <=> Dihydrolipoylprotein + 5,10-Methylenetetrahydrofolate + Ammonia (R04125, EC 2.1.2.10). Catalysed by glycine cleavage system T protein (aminomethyltransferase): AArc1_0409, AArc1_1259.
* 5,10-Methylenetetrahydrofolate <=> Dihydrofolate. dUMP + 5,10-Methylenetetrahydrofolate <=> Dihydrofolate + dTMP (R02101, EC 2.1.1.45). Catalysed by thymidylate synthase: AArc1_1957.
* Dihydrofolate <=> Tetrahydrofolate. Tetrahydrofolate + NAD+ <=> Dihydrofolate + NADH + H+ (R00936, EC 1.5.1.3). Catalysed by dihydrofolate reductase: AArc1_1956.
* Dihydrofolate <=> Tetrahydrofolate. Tetrahydrofolate + NADP+ <=> Dihydrofolate + NADPH + H+ (R00939, EC 1.5.1.3). Catalysed by dihydrofolate reductase: AArc1_1956.
* 5,10-Methylenetetrahydrofolate => 5-Methyltetrahydrofolate. 5-Methyltetrahydrofolate + NAD+ <=> 5,10-Methylenetetrahydrofolate + NADH + H+ (R07168, EC 1.5.1.54). Catalysed by methylenetetrahydrofolate reductase (NADH): AArc1_0490.
* 5,10-Methenyltetrahydrofolate => Folinic acid. Folinic acid <=> 5,10-Methenyltetrahydrofolate + H2O (R02300, EC 2.1.2.10). Catalysed by glycine cleavage system T protein (aminomethyltransferase): AArc1_0409, AArc1_1259.
* Folinic acid => 5,10-Methenyltetrahydrofolate. ATP + Folinic acid + H+ <=> ADP + Orthophosphate + 5,10-Methenyltetrahydrofolate (R02301, EC 6.3.3.2). Catalysed by 5-formyltetrahydrofolate cyclo-ligase: AArc1_2958.
* 5,10-Methenyltetrahydrofolate => Tetrahydrofolate. 5'-Phosphoribosylglycinamide + 5,10-Methenyltetrahydrofolate + H2O <=> 5'-Phosphoribosyl-N-formylglycinamide + Tetrahydrofolate (R04326, EC 2.1.2.2). Catalysed by phosphoribosylglycinamide/phosphoribosylaminoimidazolecarboxamide formyltransferase: AArc1_2975.
* 10-Formyltetrahydrofolate => Tetrahydrofolate. 10-Formyltetrahydrofolate + H2O <=> Formate + Tetrahydrofolate (R00944, EC 3.5.1.10). Catalysed by formyltetrahydrofolate deformylase: AArc1_3306.
* 10-Formyltetrahydrofolate <=> Tetrahydrofolate. 10-Formyltetrahydrofolate + 5'-Phosphoribosylglycinamide <=> Tetrahydrofolate + 5'-Phosphoribosyl-N-formylglycinamide (R04325, EC 2.1.2.2). Catalysed by phosphoribosylglycinamide/phosphoribosylaminoimidazolecarboxamide formyltransferase: AArc1_2975.
* 10-Formyltetrahydrofolate <=> Tetrahydrofolate. 10-Formyltetrahydrofolate + 1-(5'-Phosphoribosyl)-5-amino-4-imidazolecarboxamide <=> Tetrahydrofolate + 1-(5'-Phosphoribosyl)-5-formamido-4-imidazolecarboxamide (R04560, EC 2.1.2.3). Catalysed by phosphoribosylglycinamide/phosphoribosylaminoimidazolecarboxamide formyltransferase: AArc1_2975.
* Folate => Tetrahydrofolate. Tetrahydrofolate + 2 NAD+ <=> Folate + 2 NADH + 2 H+ (R00937, EC 1.5.1.3). Catalysed by dihydrofolate reductase: AArc1_1956.
* Folate => Tetrahydrofolate. Tetrahydrofolate + 2 NADP+ <=> Folate + 2 NADPH + 2 H+ (R00940, EC 1.5.1.3). Catalysed by dihydrofolate reductase: AArc1_1956.
* Folate <=> Dihydrofolate. Dihydrofolate + NAD+ <=> Folate + NADH + H+ (R02235, EC 1.5.1.3). Catalysed by dihydrofolate reductase: AArc1_1956.
* Folate <=> Dihydrofolate. Dihydrofolate + NADP+ <=> Folate + NADPH + H+ (R02236, EC 1.5.1.3). Catalysed by dihydrofolate reductase: AArc1_1956.

[Other genes on the map]
* AArc1_1270: Glycine cleavage system protein P (pyridoxal-binding), N-terminal domain [K00282; EC 1.4.4.2]
* AArc1_1271: Glycine cleavage system protein P (pyridoxal-binding), C-terminal domain [K00283; EC 1.4.4.2]
* AArc1_3381: Pyruvate/2-oxoglutarate dehydrogenase complex, dihydrolipoamide dehydrogenase (E3) component [K00382; EC 1.8.1.4]
* AArc1_1258: Glycine cleavage system H protein (lipoate-binding) [K02437]

[Modules complete in this genome]
* C1-unit interconversion, prokaryotes (M00140)
* Glycine cleavage system (M00621)
